Pyruvate metabolism in Chlamydomonas reinhardtii
Subsystem of model_alt (HerbertYao/algal-pcFBA), a genome-scale metabolic model of Chlamydomonas reinhardtii. It holds 30 reactions and 39 genes.

1. Pyruvate decarboxylase, EC 4.1.1.1
   2-(alpha-Hydroxyethyl)thiamine diphosphate [mitochondria] + 4.2735 enzyme_PDCm [cytosol] → Acetaldehyde [mitochondria] + Thiamine diphosphate [mitochondria] + 4.2735 enzyme_PDCm_rev [cytosol]
   Genes: Cre03.g165700.t1.1 [Cre03.g165700]

2. alcohol dehydrogenase (ethanol: NAD), mitochondrial
   Acetaldehyde [mitochondria] + H+ [mitochondria] + Nicotinamide adenine dinucleotide - reduced [mitochondria] + 4.2735 enzyme_ALCDHmi [cytosol] → Ethanol [mitochondria] + Nicotinamide adenine dinucleotide [mitochondria] + 4.2735 enzyme_ALCDHmi_rev [cytosol]
   Genes: Cre16.g669125.t1.1 [Cre16.g669125] or Cre16.g669150.t1.2 [Cre16.g669150] or Cre17.g746997.t1.1 [Cre17.g746997]

3. aldehyde dehydrogenase (acetaldehyde, NAD), mitochondrial
   Acetaldehyde [mitochondria] + H2O [mitochondria] + Nicotinamide adenine dinucleotide [mitochondria] + 4.2735 enzyme_ALDDHm [cytosol] → Acetate [mitochondria] + 2 H+ [mitochondria] + Nicotinamide adenine dinucleotide - reduced [mitochondria] + 4.2735 enzyme_ALDDHm_rev [cytosol]
   Genes: Cre12.g500150.t1.1 [Cre12.g500150]

4. acetate kinase, mitochondrial, EC 2.7.2.1, 2.7.2.15
   Acetate [mitochondria] + ATP [mitochondria] + 4.2735 enzyme_ACKrm [cytosol] ⇌ Acetyl phosphate [mitochondria] + ADP [mitochondria] + 4.2735 enzyme_ACKrm_rev [cytosol]
   Genes: Cre17.g709850.t1.2 [Cre17.g709850] or Cre09.g396700.t1.2 [Cre09.g396700]

5. phosphotransacetylase, mitochondrial, EC 2.3.1.8
   Acetyl-CoA [mitochondria] + Phosphate [mitochondria] + 4.2735 enzyme_PTArm [cytosol] ⇌ Acetyl phosphate [mitochondria] + Coenzyme A [mitochondria] + 4.2735 enzyme_PTArm_rev [cytosol]
   Genes: Cre17.g699000.t1.2 [Cre17.g699000] or Cre09.g396650.t1.2 [Cre09.g396650]

6. malate synthase, glyoxysomal
   Acetyl-CoA [glyoxysome] + Glyoxylate [glyoxysome] + H2O [glyoxysome] + 4.2735 enzyme_MALSx [cytosol] → Coenzyme A [glyoxysome] + H+ [glyoxysome] + L-Malate [glyoxysome] + 4.2735 enzyme_MALSx_rev [cytosol]
   Genes: Cre03.g144807.t1.1 [Cre03.g144807]

7. aspartate aminotransferase
   2-Oxoglutarate + L-Aspartate + 4.2735 enzyme_ASPAT ⇌ L-Glutamate + Oxaloacetate + 4.2735 enzyme_ASPAT_rev  (cytosol)
   Genes: Cre02.g097900.t1.2 [Cre02.g097900] or Cre09.g387726.t1.1 [Cre09.g387726] or Cre02.g147302.t1.1 [Cre02.g147302]

8. phosphoenolpyruvate carboxykinase, EC 4.1.1.49
   ATP + Oxaloacetate + 4.2735 enzyme_PPCK → ADP + CO2 + Phosphoenolpyruvate + 4.2735 enzyme_PPCK_rev  (cytosol)
   Genes: Cre02.g141400.t1.2 [Cre02.g141400]

9. (R)-Lactaldehyde:NAD+ oxidoreductase
   (R)-Lactaldehyde + Nicotinamide adenine dinucleotide + 4.2735 enzyme_LALDD2 ⇌ H+ + Methylglyoxal + Nicotinamide adenine dinucleotide - reduced + 4.2735 enzyme_LALDD2_rev  (cytosol)
   Genes: Cre16.g689700.t1.1 [Cre16.g689700]

10. Lactoylglutathione lyase, EC 4.4.1.5
   Reduced glutathione + Methylglyoxal + 4.2735 enzyme_LGTHL → (R)-S-Lactoylglutathione + 4.2735 enzyme_LGTHL_rev  (cytosol)
   Genes: Cre10.g466500.t1.2 [Cre10.g466500] or Cre16.g678200.t1.1 [Cre16.g678200] or Cre04.g216100.t1.1 [Cre04.g216100]

11. L-lactate dehydrogenase, mitochondria
   L-Lactate + Nicotinamide adenine dinucleotide ⇌ H+ + Nicotinamide adenine dinucleotide - reduced + Pyruvate  (mitochondria)

12. D-lactate dehydrogenase, EC 1.1.1.28
   D-Lactate [mitochondria] + Nicotinamide adenine dinucleotide [mitochondria] + 4.2735 enzyme_LDHm [cytosol] ⇌ H+ [mitochondria] + Nicotinamide adenine dinucleotide - reduced [mitochondria] + Pyruvate [mitochondria] + 4.2735 enzyme_LDHm_rev [cytosol]
   Genes: Cre07.g324550.t1.1 [Cre07.g324550]

13. Formate C-acetyltransferase, mitochondrial, EC 2.3.1.54
   Coenzyme A [mitochondria] + Pyruvate [mitochondria] + 4.2735 enzyme_PFLACTm [cytosol] → Acetyl-CoA [mitochondria] + Formate [mitochondria] + 4.2735 enzyme_PFLACTm_rev [cytosol]
   Genes: Cre01.g044800.t1.2 [Cre01.g044800]

14. malate synthase, mitochondrial, EC 2.3.3.9
   Acetyl-CoA [mitochondria] + Glyoxylate [mitochondria] + H2O [mitochondria] + 4.2735 enzyme_MALSm [cytosol] → Coenzyme A [mitochondria] + H+ [mitochondria] + L-Malate [mitochondria] + 4.2735 enzyme_MALSm_rev [cytosol]
   Genes: Cre03.g144807.t1.1 [Cre03.g144807]

15. acetaldehyde-CoA dehydrogenase, mitochondrial
   Acetyl-CoA [mitochondria] + 2 H+ [mitochondria] + 2 Nicotinamide adenine dinucleotide - reduced [mitochondria] + 4.2735 enzyme_ACDHmi [cytosol] → Coenzyme A [mitochondria] + Ethanol [mitochondria] + 2 Nicotinamide adenine dinucleotide [mitochondria] + 4.2735 enzyme_ACDHmi_rev [cytosol]
   Genes: Cre16.g669150.t1.2 [Cre16.g669150] or Cre17.g746997.t1.1 [Cre17.g746997]

16. pyruvate carboxy-lyase (acetaldehyde-forming), EC 4.1.1.1
   H+ [mitochondria] + Pyruvate [mitochondria] + 4.2735 enzyme_PYRDC [cytosol] → Acetaldehyde [mitochondria] + CO2 [mitochondria] + 4.2735 enzyme_PYRDC_rev [cytosol]
   Genes: Cre03.g165700.t1.1 [Cre03.g165700]

17. Acetaldehyde dehydrogenase (acetylating), EC 1.2.1.10
   Acetaldehyde + Coenzyme A + Nicotinamide adenine dinucleotide + 4.2735 enzyme_ACALD → Acetyl-CoA + H+ + Nicotinamide adenine dinucleotide - reduced + 4.2735 enzyme_ACALD_rev  (cytosol)
   Genes: Cre17.g746997.t1.1 [Cre17.g746997]

18. Acetyl-CoA C-acetyltransferase
   2 Acetyl-CoA + 4.2735 enzyme_ACACT → Acetoacetyl-CoA + Coenzyme A + 4.2735 enzyme_ACACT_rev  (cytosol)
   Genes: Cre02.g146050.t1.2 [Cre02.g146050]

19. acetaldehyde-CoA dehydrogenase
   Acetyl-CoA + 2 H+ + 2 Nicotinamide adenine dinucleotide - reduced + 4.2735 enzyme_ACDHi → Coenzyme A + Ethanol + 2 Nicotinamide adenine dinucleotide + 4.2735 enzyme_ACDHi_rev  (cytosol)
   Genes: Cre16.g669150.t1.2 [Cre16.g669150] or Cre17.g746997.t1.1 [Cre17.g746997]

20. alcohol dehydrogenase (ethanol, NADP)
   Acetaldehyde + H+ + Nicotinamide adenine dinucleotide phosphate - reduced + 4.2735 enzyme_ALCDH_nadp_i → Ethanol + Nicotinamide adenine dinucleotide phosphate + 4.2735 enzyme_ALCDH_nadp_i_rev  (cytosol)
   Genes: Cre09.g394658.t1.1 [Cre09.g394658]

21. alcohol dehydrogenase (ethanol: NAD)
   Acetaldehyde + H+ + Nicotinamide adenine dinucleotide - reduced + 4.2735 enzyme_ALCDHi → Ethanol + Nicotinamide adenine dinucleotide + 4.2735 enzyme_ALCDHi_rev  (cytosol)
   Genes: Cre16.g669125.t1.1 [Cre16.g669125] or Cre16.g669150.t1.2 [Cre16.g669150] or Cre17.g746997.t1.1 [Cre17.g746997]

22. aldehyde dehydrogenase (acetaldehyde, NAD)
   Acetaldehyde + H2O + Nicotinamide adenine dinucleotide + 4.2735 enzyme_ALDDH → Acetate + 2 H+ + Nicotinamide adenine dinucleotide - reduced + 4.2735 enzyme_ALDDH_rev  (cytosol)
   Genes: Cre12.g500150.t1.1 [Cre12.g500150]

23. Hydroxyacylglutathione hydrolase, EC 3.1.2.6
   H2O [mitochondria] + (R)-S-Lactoylglutathione [mitochondria] + 4.2735 enzyme_GLYOXm [cytosol] → Reduced glutathione [mitochondria] + H+ [mitochondria] + D-Lactate [mitochondria] + 4.2735 enzyme_GLYOXm_rev [cytosol]
   Genes: Cre12.g557700.t1.2 [Cre12.g557700] or Cre06.g276450.t1.1 [Cre06.g276450] or Cre06.g276350.t1.1 [Cre06.g276350]

24. D-lactate dehydrogenase (cytochrome)
   2 Ferricytochrome c [mitochondria] + D-Lactate [mitochondria] + 4.2735 enzyme_D_LACDHm [cytosol] → 2 Ferrocytochrome c [mitochondria] + 2 H+ [mitochondria] + Pyruvate [mitochondria] + 4.2735 enzyme_D_LACDHm_rev [cytosol]
   Genes: (Cre10.g434900.t1.1 [Cre10.g434900] or Cre08.g370550.t1.1 [Cre08.g370550]) and (Cre12.g522600.t1.2 [Cre12.g522600] or Cre15.g638500.t1.2 [Cre15.g638500])

25. (R)-Lactaldehyde:NAD+ oxidoreductase (glutathione-formylating)
   Reduced glutathione + (R)-Lactaldehyde + Nicotinamide adenine dinucleotide + 4.2735 enzyme_LALDD1 → H+ + (R)-S-Lactoylglutathione + Nicotinamide adenine dinucleotide - reduced + 4.2735 enzyme_LALDD1_rev  (cytosol)
   Genes: Cre12.g543350.t1.1 [Cre12.g543350] or Cre12.g543400.t1.2 [Cre12.g543400] or Cre07.g321700.t1.2 [Cre07.g321700]

26. L-lactate dehydrogenase (cytochrome)
   2 Ferricytochrome c [mitochondria] + L-Lactate [mitochondria] + 4.2735 enzyme_LLDH_ferr_m [cytosol] → 2 Ferrocytochrome c [mitochondria] + 2 H+ [mitochondria] + Pyruvate [mitochondria] + 4.2735 enzyme_LLDH_ferr_m_rev [cytosol]
   Genes: (Cre12.g522600.t1.2 [Cre12.g522600] or Cre15.g638500.t1.2 [Cre15.g638500]) and Cre09.g403200.t1.2 [Cre09.g403200]

27. L-Lactate dehydrogenase (ferricytochrome)
   2 Ferricytochrome c [glyoxysome] + L-Lactate [glyoxysome] + 4.2735 enzyme_LLDH_ferr_x [cytosol] → 2 Ferrocytochrome c [glyoxysome] + 2 H+ [glyoxysome] + Pyruvate [glyoxysome] + 4.2735 enzyme_LLDH_ferr_x_rev [cytosol]
   Genes: Cre09.g403200.t1.2 [Cre09.g403200]

28. (FeFe)-hydrogenase, cytoplasm, EC 1.12.7.2, 1.12.99.-
   2 Reduced ferredoxin + 4.2735 enzyme_HYDA ⇌ 2 Oxidized ferredoxin + 2 H+ + H2 + 4.2735 enzyme_HYDA_rev  (cytosol)
   Genes: (Cre03.g199800.t1.1 [Cre03.g199800] or Cre09.g396600.t1.1 [Cre09.g396600]) and (Cre01.g006100.t1.2 [Cre01.g006100] or Cre12.g487900.t1.2 [Cre12.g487900] or Cre06.g291650.t1.2 [Cre06.g291650])

29. (FeFe)-hydrogenase, mitochondria, EC 1.12.7.2, 1.12.99.-
   2 Reduced ferredoxin [mitochondria] + 4.2735 enzyme_HYDAm [cytosol] ⇌ 2 Oxidized ferredoxin [mitochondria] + 2 H+ [mitochondria] + H2 [mitochondria] + 4.2735 enzyme_HYDAm_rev [cytosol]
   Genes: (Cre03.g199800.t1.1 [Cre03.g199800] or Cre09.g396600.t1.1 [Cre09.g396600]) and Cre12.g559950.t1.2 [Cre12.g559950]

30. phosphoenolpyruvate carboxykinase, mitochondria, EC 4.1.1.49
   ATP [mitochondria] + Oxaloacetate [mitochondria] + 4.2735 enzyme_PPCKm [cytosol] → ADP [mitochondria] + CO2 [mitochondria] + Phosphoenolpyruvate [mitochondria] + 4.2735 enzyme_PPCKm_rev [cytosol]
   Genes: Cre02.g141400.t1.2 [Cre02.g141400]